EMBL GEMs Clostridium botulinum A str Hall: Exchange and demand reactions
Organism: Clostridium botulinum A str Hall
154 reactions.

Boundary reactions, extracellular space, both ways: D-Glucose; H2O; H+; 2 Hydroxymethyl phenol; 2-Phosphoglycolate; L-Leucine; 4-Hydroxybenzaldehyde; 4-Hydroxybenzoate; L-Alanine; Chloride; L-Arabinose; 4-Aminobutanoate; Acetoacetate; Acetaldehyde; N-Acetyl-D-glucosamine; Acetate; Phosphate; Riboflavin; R Acetoin; Ammonium; Adenine; Agmatine; L-Malate; D-Alanyl-D-alanine; D-Alanine; L-Glutamine; Glycine; L-Serine; L-Threonine; L-Arginine; Allantoin; Cys-Gly; Maltose; D Arabinose; Fe3+; Arbutin; L-Lysine; Ornithine; L-Phenylalanine; Arsenite; Arsenate; Potassium; L-Proline; Cellobiose; Methanol; Alpha Methyl D glucoside; Beta Methylglucoside; Butyrate (n-C4:0); Benzaldehyde; Benzoate; Calcium; 1,5-Diaminopentane; Magnesium; Mn2+; Co2+; Zinc; Succinate; Formate; Oxalate; CO2; Carbon monoxide; Cytosine; Cu2+; Cu+; O2; L-Glutamate; Cytidine; Decanoate (n-C10:0); Deoxycytidine; 2-Dehydro-3-deoxy-D-gluconate; D-Lactate; Deoxyribose; D-Serine; Ethanolamine; Ethanol; H2; Fe2+; Enterochelin; Fe-enterobactin; D-Fructose; Fumarate; Sn-Glycero-3-phosphoethanolamine; Galactitol; D-Glucosamine; D-Glucuronate; Glycerol 3-phosphate; D-Glyceraldehyde; Glycine betaine; Glycerol; Guanine; Hydrogen sulfide; Protoheme; 4-Hydroxyphenylacetate; Hydroquinone; Hypoxanthine; Hexanoate (n-C6:0); Taurine; L-Isoleucine; L-alanine-L-glutamate; D-Mannose; Two linked disacharide pentapeptide murein units (uncrosslinked, middle of chain); Two disacharide linked murein units, pentapeptide crosslinked tetrapeptide (A2pm->D-ala) (middle of chain); Two disacharide linked murein units, pentapeptide corsslinked tripeptide (A2pm->A2pm) (middle of chain); Three linked disacharide pentapeptide murein units (uncrosslinked, middle of chain); Three disacharide linked murein units (pentapeptide crosslinked tetrapeptide (A2pm->D-ala) tetrapeptide corsslinked tetrapeptide (A2pm->D-ala)) (middle of chain); Two disacharide linked murein units, tetrapeptide corsslinked tetrapeptide (A2pm->D-ala) (middle of chain); Three disacharide linked murein units (tetrapeptide crosslinked tetrapeptide (A2pm->D-ala) & tetrapeptide corsslinked tetrapeptide (A2pm->D-ala)) (middle of chain); Two linked disacharide pentapeptide and tetrapeptide murein units (uncrosslinked, middle of chain); Two linked disacharide tetrapeptide murein units (uncrosslinked, middle of chain); Two linked disacharide tetrapeptide and tripeptide murein units (uncrosslinked, middle of chain); Two linked disacharide pentapeptide and tripeptide murein units (uncrosslinked, middle of chain); Melibiose; L-Methionine; L methionine R oxide; Molybdate; Undecaprenyl-diphospho-N-acetylmuramoyl-(N-acetylglucosamine)-L-ala-D-glu-meso-2,6-diaminopimeloyl-D-ala-D-ala; Undecaprenyl diphosphate; Nitrous oxide; Nitrite; Nitrate; Nitric oxide; Uridine; Undecaprenyl diphosphate galactose-rhamnose-mannose-abequose-acetyl; Octanoate (n-C8:0); L Ornithine; Phenylacetic acid; (R)-Pantothenate; Propionate (n-C3:0); Putrescine; Pyruvate; Sulfate; Urate; L-Tryptophan; L-Valine; Raffinose; Spermidine; Salmochelin-S4-Fe-III; Salmochelin-S4; Salicin; D-Sorbitol; Sulfur; Sucrose; Thymidine; Toluene; Trehalose; Undecaprenyl phosphate; Uracil; Xanthine.
Boundary reactions, cytosol, leaves the system: 4-Hydroxy-benzyl alcohol; 5'-deoxyribose; Lipoate (protein bound); Molybdopterin cytosine dinucleotide; (2R,4S)-2-methyl-2,3,3,4-tetrahydroxytetrahydrofuran; Siroheme.